One subsystem of draft (petemeng/metagenomics-best-practices), a genome-scale metabolic model of an organism or community that the file does not name: 7 reactions and 4 genes.
The model file names no subsystems; reactions are grouped by the subsystem or pathway that their identifiers have in BiGG, VMH, KEGG or MetaCyc, so a group may be only a fragment of its pathway.

1. NCAIR synthetase and NCAIR mutase
   5-amino-1-(5-phospho-D-ribosyl)imidazole + ATP + Bicarbonate => 5-amino-1-(5-phospho-D-ribosyl)imidazole-4-carboxylate + ADP + H+ + Phosphate  (cytosol)
   Genes: TRUNC_100__k141_16170_29

2. CMP deaminase, EC 3.5.4.12
   CMP + H2O + H+ => Ammonium + UMP  (cytosol)
   Genes: TRUNC_100__k141_20443_85

3. CTP synthase  NH3, EC 6.3.4.2
   ATP + Ammonium + UTP => ADP + CTP + 2 H+ + Phosphate  (cytosol)
   Genes: TRUNC_100__k141_16170_8

4. Deoxyadenosine kinase
   ATP + Deoxyadenosine => ADP + DAMP + H+  (cytosol)
   Genes: TRUNC_100__k141_20443_109

5. ATP deoxyguanosine 5'-phosphotransferase
   ATP + Deoxyguanosine => ADP + DGMP + H+  (cytosol)
   Genes: TRUNC_100__k141_20443_109

6. Purine-nucleoside phosphorylase (Inosine)
   Inosine + Phosphate <=> Hypoxanthine + Alpha-D-Ribose 1-phosphate  (cytosol)

7. Thymidine kinase (ATP:thymidine)
   ATP + Thymidine => ADP + DTMP + H+  (cytosol)

Genes: TRUNC_100__k141_16170_29, TRUNC_100__k141_20443_85, TRUNC_100__k141_16170_8, TRUNC_100__k141_20443_109

Subsystem: Nucleotide Metabolism